Pentose phosphate pathway in Coxiella burnetii RSA 331
Subsystem of 360115.5 (emmamglass/PATHGENN), a genome-scale metabolic model of Coxiella burnetii RSA 331. It holds 12 reactions and 13 genes.
The model file names no subsystems; reactions are grouped by the subsystem or pathway that their identifiers have in BiGG, VMH, KEGG or MetaCyc, so a group may be only a fragment of its pathway.
Identifiers like cbs:COXBURSA331_A1367 are KEGG genes, often of other species, which seem to stand in for this genome's matching genes.

1. ATP:2-dehydro-3-deoxy-D-gluconate 6-phosphotransferase (rxn15220_c), EC 2.7.1.45
   ATP + 2-keto-3-deoxygluconate <-> 2-Dehydro-3-deoxy-D-galactonate 6-phosphate + ADP + H+  (cytosol)
   Genes: cbs:COXBURSA331_A1367

2. D-glucose:ubiquinone oxidoreductase (rxn15633_c), EC 1.1.5.2
   Q + ALPHA-D-GLUCOSE <-> Gluconolactone + QH2  (cytosol)
   Genes: tth:TT_C0202

3. Phosphoglucomutase (rxn34262_c), EC 5.4.2.2, 5.4.2.7
   Ribose 1-phosphate <-> alpha-D-Ribose 5-phosphate  (cytosol)
   Genes: cbs:COXBURSA331_A0399 or stur:STURON_00823

4. Transketolase (rxn34273_c), EC 2.2.1.1
   alpha-D-Ribose 5-phosphate + D-Xylulose5-phosphate <-> Glyceraldehyde3-phosphate + Sedoheptulose7-phosphate  (cytosol)
   Genes: cbs:COXBURSA331_A1981

5. D-Fructose 6-phosphate:D-glyceraldehyde-3-phosphate glycolaldehyde transferase (rxn27536_c), EC 2.2.1.1
   D-Xylulose5-phosphate + D-Erythrose4-phosphate <-> 6-O-phosphonato-beta-D-fructofuranose + Glyceraldehyde3-phosphate  (cytosol)
   Genes: cbs:COXBURSA331_A1981

6. 2-Deoxy-D-Ribose-5-Phosphate Acetaldehyde-Lyase (D-Glyceraldehyde-3-Phosphate-Forming) (rxn00784_c), EC 4.1.2.4
   deoxyribose-5-phosphate <-> Acetaldehyde + Glyceraldehyde3-phosphate  (cytosol)
   Genes: tid:Thein_0176 or cbu:CBU_0017

7. Transaldolase (rxn33318_c), EC 2.2.1.2
   Glyceraldehyde3-phosphate + Sedoheptulose7-phosphate <-> D-fructose-6-phosphate + D-Erythrose4-phosphate  (cytosol)
   Genes: cbu:CBU_0675

8. 2-Dehydro-3-Deoxy-D-Gluconate-6-Phosphate D-Glyceraldehyde-3-Phosphate-Lyase (rxn03884_c), EC 4.1.2.-, 4.1.2.14
   2-Keto-3-deoxy-6-phosphogluconate <-> Pyruvate + Glyceraldehyde3-phosphate  (cytosol)
   Genes: cbs:COXBURSA331_A1426

9. D-Ribose 1,5-phosphomutase (rxn00778_c), EC 5.4.2.2, 5.4.2.7
   Ribose 1-phosphate <-> ribose-5-phosphate  (cytosol)

10. 5-phosphoribose isomerase (rxn38284_c), EC 5.3.1.6
   ribose-5-phosphate <-> D-Ribulose5-phosphate  (cytosol)
   Genes: pcay:FRD00_24375 or cbu:CBU_0026

11. Erythrose-4-Phosphate Epimerase (rxn28146_c), EC 5.1.3.1
   D-Ribulose5-phosphate <-> D-Xylulose5-phosphate  (cytosol)
   Genes: cbu:CBU_1872

12. 5-phosphoribose pyrophosphorylase (rxn38273_c), EC 2.7.6.1
   ATP + ribose-5-phosphate <-> AMP + H+ + PRPP  (cytosol)
   Genes: cbu:CBU_1830